Lactobacillus_reuteri_MM2_3_ (opencobra/cobratoolbox): Alanine and aspartate metabolism
Organism: Limosilactobacillus reuteri MM2-3
9 reactions and 10 genes.

1. alanine racemase (ALAR), EC 5.1.1.1
   L-alanine <-> D-alanine  (cytosol)
   Genes: 585517.3.peg.1637

2. D-alanine--D-alanine ligase (EC 6.3.2.4) (ALAALA)
   ATP + 2 D-alanine -> H+ + phosphate + ADP + D-Alanyl-D-alanine  (cytosol)
   Genes: 585517.3.peg.1093

3. argininosuccinate lyase (ARGSL), EC 4.3.2.1
   N(omega)-(L-Arginino)succinate <-> Fumarate + L-argininium(1+)  (cytosol)
   Genes: 585517.3.peg.1372

4. argininosuccinate synthase, reversible (ARGSSr)
   ATP + L-aspartate(1-) + L-citrulline <-> H+ + AMP + Diphosphate + N(omega)-(L-Arginino)succinate  (cytosol)
   Genes: 585517.3.peg.1371

5. asparagine synthase (glutamine-hydrolysing) (ASNS1), EC 6.3.5.4
   H2O + ATP + L-glutamine + L-aspartate(1-) -> H+ + AMP + Diphosphate + L-glutamate(1-) + L-asparagine  (cytosol)
   Genes: 585517.3.peg.399

6. L-Asparagine amidohydrolase Alanine and aspartate metabolism / Cyanoamino acid metabolism / Nitrogen metabolism EC:3.5.1.1 EC:3.5.1.38 (r0127)
   H2O + L-asparagine -> L-aspartate(1-) + Ammonium  (cytosol)
   Genes: 585517.3.peg.361

7. asparagine synthetase (ASNS2), EC 6.3.1.1, 6.3.5.4
   ATP + L-aspartate(1-) + Ammonium -> H+ + AMP + Diphosphate + L-asparagine  (cytosol)
   Genes: 585517.3.peg.344

8. L-aspartase (ASPT), EC 4.3.1.1
   L-aspartate(1-) -> Fumarate + Ammonium  (cytosol)
   Genes: 585517.3.peg.1255

9. aspartate transaminase (ASPTA), EC 2.6.1.1
   2-Oxoglutarate + L-aspartate(1-) <-> L-glutamate(1-) + Oxaloacetate  (cytosol)
   Genes: 585517.3.peg.375 or 585517.3.peg.392

Genes: 585517.3.peg.1093, 585517.3.peg.1637, 585517.3.peg.1372, 585517.3.peg.1371, 585517.3.peg.399, 585517.3.peg.344, 585517.3.peg.1255, 585517.3.peg.375, 585517.3.peg.392, 585517.3.peg.361